Alternate Carbon Metabolism in an organism or community that the file does not name
Subsystem of GCF_964252475.1 (pascalaldo/bigg_models_data), a genome-scale metabolic model of an organism or community that the file does not name. It holds 80 reactions and 115 genes.
The model file names no subsystems; reactions are grouped by the subsystem or pathway that their identifiers have in BiGG, VMH, KEGG or MetaCyc, so a group may be only a fragment of its pathway.

1. 1,3-propanediol dehydrogenase (13PPDH2)
   3-Hydroxypropanal + H+ + NADPH <=> 1,3-Propanediol + NADP+  (cytosol)
   Genes: CLOINNGCF_964252475_09990

2. Arbutin 6-phosphate glucohydrolase (AB6PGH), EC 3.2.1.86
   Arbutin 6-phosphate + H2O => D-Glucose 6-phosphate + Hydroquinone  (cytosol)
   Genes: CLOINNGCF_964252475_04315 or CLOINNGCF_964252475_04710 or CLOINNGCF_964252475_05460 or CLOINNGCF_964252475_07225 or CLOINNGCF_964252475_10975 or (CLOINNGCF_964252475_04315 and CLOINNGCF_964252475_05460)

3. Phosphoglucomutase (PGMT), EC 5.4.2.2, 5.4.2.5, 5.4.2.8
   D-Glucose 1-phosphate <=> D-Glucose 6-phosphate  (cytosol)
   Genes: CLOINNGCF_964252475_02135 or CLOINNGCF_964252475_05430 or CLOINNGCF_964252475_05630 or CLOINNGCF_964252475_12325

4. Acetyl-CoA:acetoacetyl-CoA transferase (ACACCT), EC 2.8.3.8, 2.8.3.9
   Acetoacetate + Acetyl-CoA => Acetoacetyl-CoA + Acetate  (cytosol)
   Genes: CLOINNGCF_964252475_12455

5. Adenosine hydrolase (ADNUC), EC 3.2.2.1, 3.2.2.7, 3.2.2.8
   Adenosine + H2O => Adenine + D-Ribose  (cytosol)
   Genes: CLOINNGCF_964252475_17510

6. Ribokinase (RBK), EC 2.7.1.15
   ATP + D-Ribose => ADP + H+ + Alpha-D-Ribose 5-phosphate  (cytosol)
   Genes: CLOINNGCF_964252475_01945 or CLOINNGCF_964252475_10170 or CLOINNGCF_964252475_17515

7. Phosphopentomutase (PPM), EC 5.4.2.2, 5.4.2.7
   Alpha-D-Ribose 1-phosphate <=> Alpha-D-Ribose 5-phosphate  (cytosol)
   Genes: CLOINNGCF_964252475_18570

8. Ribose 5-phosphate phosphatase (R5PP)
   H2O + Alpha-D-Ribose 5-phosphate => Phosphate + D-Ribose  (cytosol)
   Genes: CLOINNGCF_964252475_02135 or CLOINNGCF_964252475_02245 or CLOINNGCF_964252475_08585 or CLOINNGCF_964252475_10780 or CLOINNGCF_964252475_11140

9. Alcohol dehydrogenase (butanol) (ALCD4), EC 1.1.1.-
   Butanol + NAD+ <=> Butanal + H+ + NADH  (cytosol)

10. Allantoate amidohydrolase (ALLTAMH), EC 3.5.3.9
   Allantoate + 2 H2O + 2 H+ => CO2 + 2 Ammonium + (-)-Ureidoglycolate  (cytosol)
   Genes: CLOINNGCF_964252475_18970

11. N-acetylmannosamine 6-phosphate epimerase (AMANAPEr), EC 5.1.3.9
   N-Acetyl-D-mannosamine 6-phosphate <=> N-Acetyl-D-glucosamine 6-phosphate  (cytosol)
   Genes: CLOINNGCF_964252475_09645 or CLOINNGCF_964252475_14105

12. N-acetylglucosamine-6-phosphate deacetylase (AGDC), EC 3.5.1.25
   N-Acetyl-D-glucosamine 6-phosphate + H2O => Acetate + D-Glucosamine 6-phosphate  (cytosol)
   Genes: CLOINNGCF_964252475_02820 or CLOINNGCF_964252475_05920 or CLOINNGCF_964252475_11105

13. Glucosamine-6-phosphate deaminase (G6PDA), EC 3.5.99.6
   D-Glucosamine 6-phosphate + H2O => D-Fructose 6-phosphate + Ammonium  (cytosol)
   Genes: CLOINNGCF_964252475_03230 or CLOINNGCF_964252475_11125 or CLOINNGCF_964252475_17560

14. D-fructose 6-phosphate phosphatase (F6PP)
   D-Fructose 6-phosphate + H2O => D-Fructose + Phosphate  (cytosol)
   Genes: CLOINNGCF_964252475_02135 or CLOINNGCF_964252475_02245 or CLOINNGCF_964252475_08585 or CLOINNGCF_964252475_09430 or CLOINNGCF_964252475_10780 or CLOINNGCF_964252475_11140

15. Hexokinase (D-fructose:ATP) (HEX7), EC 2.7.1.1, 2.7.1.4
   ATP + D-Fructose => ADP + D-Fructose 6-phosphate + H+  (cytosol)
   Genes: CLOINNGCF_964252475_18075

16. Mannitol-1-phosphate 5-dehydrogenase (M1PD), EC 1.1.1.17
   D-Mannitol 1-phosphate + NAD+ <=> D-Fructose 6-phosphate + H+ + NADH  (cytosol)
   Genes: CLOINNGCF_964252475_07705 or CLOINNGCF_964252475_09200 or CLOINNGCF_964252475_09330 or CLOINNGCF_964252475_09335

17. Mannose-6-phosphate isomerase (MAN6PI), EC 5.3.1.8
   D-Mannose 6-phosphate <=> D-Fructose 6-phosphate  (cytosol)
   Genes: CLOINNGCF_964252475_07725 or CLOINNGCF_964252475_13355 or CLOINNGCF_964252475_13510 or CLOINNGCF_964252475_20050

18. Sorbitol-6-phosphate dehydrogenase (SBTPD), EC 1.1.1.140
   NAD+ + D-Sorbitol 6-phosphate <=> D-Fructose 6-phosphate + H+ + NADH  (cytosol)
   Genes: CLOINNGCF_964252475_07395

19. L-ascorbate 6-phosphate lactonase (ASCBPL), EC 3.1.1.-
   L-ascorbate-6-phosphate + H2O => 3-keto-L-gulonate-6-phosphate + H+  (cytosol)
   Genes: CLOINNGCF_964252475_08870

20. 3-keto-L-gulonate 6-phosphate decarboxylase (KG6PDC), EC 4.1.1.85
   3-keto-L-gulonate-6-phosphate + H+ => CO2 + L-Xylulose 5-phosphate  (cytosol)

21. L-xylulose 5-phosphate 3-epimerase (X5PL3E), EC 5.-.-.-, 5.1.3.22
   L-Xylulose 5-phosphate => L-Ribulose 5-phosphate  (cytosol)
   Genes: CLOINNGCF_964252475_08900

22. L-ribulose-phosphate 4-epimerase (RBP4E), EC 5.1.3.4
   L-Ribulose 5-phosphate <=> D-Xylulose 5-phosphate  (cytosol)
   Genes: CLOINNGCF_964252475_05495 or CLOINNGCF_964252475_08895 or CLOINNGCF_964252475_13800

23. 6-phospho-beta-glucosidase (BGLA1)
   6-Phospho-beta-D-glucosyl-(1,4)-D-glucose + H2O => D-Glucose 6-phosphate + D-Glucose  (cytosol)
   Genes: CLOINNGCF_964252475_04315 or CLOINNGCF_964252475_04710 or CLOINNGCF_964252475_05460 or CLOINNGCF_964252475_10975

24. 3,5-cyclic-nucleotide phosphodiesterase (CDGUNPD)
   Cyclic diguanosine monophosphate + H2O => 5-Phosphoguanylyl(3->5)guanosine + H+  (cytosol)
   Genes: CLOINNGCF_964252475_03760 or CLOINNGCF_964252475_03985 or CLOINNGCF_964252475_06845 or CLOINNGCF_964252475_08375 or CLOINNGCF_964252475_12365 or CLOINNGCF_964252475_13760 or CLOINNGCF_964252475_14625 or CLOINNGCF_964252475_14630 or CLOINNGCF_964252475_20310

25. Cytidine hydrolase (CYTDH), EC 3.2.2.3, 3.2.2.8
   Cytidine + H2O => Cytosine + D-Ribose  (cytosol)
   Genes: CLOINNGCF_964252475_17510

26. Diacetylchitobiose-6-phosphate hydrolase (DC6PH)
   Diacetylchitobiose-6-phosphate + H2O => N-Acetyl-D-glucosamine 6-phosphate + N-Acetyl-D-glucosamine  (cytosol)
   Genes: CLOINNGCF_964252475_21310

27. Deoxyribokinase (DRBK), EC 2.7.1.15
   ATP + Deoxyribose => 2-Deoxy-D-ribose 5-phosphate + ADP + H+  (cytosol)
   Genes: CLOINNGCF_964252475_10170

28. Deoxyribose-phosphate aldolase (DRPA), EC 4.1.2.4
   2-Deoxy-D-ribose 5-phosphate => Acetaldehyde + Glyceraldehyde 3-phosphate  (cytosol)
   Genes: CLOINNGCF_964252475_13240 or CLOINNGCF_964252475_13400

29. Aldehyde dehydrogenase (acetaldehyde, NAD) (ALDD2x), EC 1.2.1.3, 1.2.1.5
   Acetaldehyde + H2O + NAD+ => Acetate + 2 H+ + NADH  (cytosol)
   Genes: CLOINNGCF_964252475_13020

30. Aldehyde dehydrogenase (acetaldehyde, NADP) (ALDD2y), EC 1.2.1.-, 1.2.1.4, 1.2.1.5
   Acetaldehyde + H2O + NADP+ => Acetate + 2 H+ + NADPH  (cytosol)
   Genes: CLOINNGCF_964252475_09990

31. Glyceraldehyde-3-phosphate phosphatase (GAPP)
   Glyceraldehyde 3-phosphate + H2O => D-Glyceraldehyde + Phosphate  (cytosol)
   Genes: CLOINNGCF_964252475_02135

32. Alcohol dehydrogenase (glycerol) (ALCD19), EC 1.1.1.21, 1.1.1.72
   D-Glyceraldehyde + H+ + NADH <=> Glycerol + NAD+  (cytosol)
   Genes: CLOINNGCF_964252475_02465

33. Glycerol dehydrogenase (GLYCDx), EC 1.1.1.6
   Glycerol + NAD+ => Dihydroxyacetone + H+ + NADH  (cytosol)
   Genes: CLOINNGCF_964252475_06685

34. Dihydroxyacetone phosphotransferase (DHAPT), EC 2.7.1.121
   Dihydroxyacetone + Phosphoenolpyruvate => Dihydroxyacetone phosphate + Pyruvate  (cytosol)
   Genes: CLOINNGCF_964252475_02930 or (CLOINNGCF_964252475_02480 and CLOINNGCF_964252475_02925) or (CLOINNGCF_964252475_07775 and CLOINNGCF_964252475_09775 and CLOINNGCF_964252475_15215)

35. Alkaline phosphatase (ALKP), EC 3.1.3.1, 3.1.3.2
   Dihydroxyacetone phosphate + H2O => Dihydroxyacetone + Phosphate  (cytosol)
   Genes: CLOINNGCF_964252475_02135

36. L-fuculose 1-phosphate aldolase (FCLPA), EC 4.1.2.17
   L-Fuculose 1-phosphate <=> Dihydroxyacetone phosphate + L-Lactaldehyde  (cytosol)
   Genes: CLOINNGCF_964252475_02490 or CLOINNGCF_964252475_05760 or CLOINNGCF_964252475_15305

37. Glycerol-3-phosphate dehydrogenase (NADP) (G3PD2), EC 1.1.1.94
   Glycerol 3-phosphate + NADP+ <=> Dihydroxyacetone phosphate + H+ + NADPH  (cytosol)
   Genes: CLOINNGCF_964252475_01630 or CLOINNGCF_964252475_15200

38. Tagatose-bisphosphate aldolase (TGBPA), EC 4.1.2.40
   D-Tagatose 1,6-biphosphate <=> Dihydroxyacetone phosphate + Glyceraldehyde 3-phosphate  (cytosol)
   Genes: CLOINNGCF_964252475_05750 or CLOINNGCF_964252475_07370 or (CLOINNGCF_964252475_07370 and CLOINNGCF_964252475_17430) or (CLOINNGCF_964252475_07370 and CLOINNGCF_964252475_20455)

39. Lactaldehyde dehydrogenase (LCADi), EC 1.2.1.22
   H2O + L-Lactaldehyde + NAD+ => 2 H+ + L-Lactate + NADH  (cytosol)
   Genes: CLOINNGCF_964252475_13020

40. Glycerol kinase (GLYK), EC 2.7.1.30
   ATP + Glycerol => ADP + Glycerol 3-phosphate + H+  (cytosol)
   Genes: CLOINNGCF_964252475_00090

41. Glycerol-3-phosphatase (G3PT), EC 3.1.3.2, 3.1.3.21
   Glycerol 3-phosphate + H2O => Glycerol + Phosphate  (cytosol)
   Genes: CLOINNGCF_964252475_02245 or CLOINNGCF_964252475_10780

42. Phosphopentomutase 2 (deoxyribose) (PPM2), EC 5.4.2.7
   2-Deoxy-D-ribose 1-phosphate <=> 2-Deoxy-D-ribose 5-phosphate  (cytosol)
   Genes: CLOINNGCF_964252475_18570

43. D-fructose 1-phosphate phosphatase (F1PP)
   D-Fructose 1-phosphate + H2O => D-Fructose + Phosphate  (cytosol)
   Genes: CLOINNGCF_964252475_02135 or CLOINNGCF_964252475_08585 or CLOINNGCF_964252475_10780 or CLOINNGCF_964252475_11140

44. Beta-fructofuranosidase (FFSD), EC 3.2.1.26
   H2O + Sucrose 6-phosphate => D-Fructose + D-Glucose 6-phosphate  (cytosol)
   Genes: CLOINNGCF_964252475_18070

45. Fructose-1-phosphate kinase (FRUK), EC 2.7.1.56
   ATP + D-Fructose 1-phosphate => ADP + D-Fructose 1,6-bisphosphate + H+  (cytosol)
   Genes: CLOINNGCF_964252475_13520 or CLOINNGCF_964252475_18140

46. Aldose-1-epimerase (GALM2pp), EC 5.1.3.3
   Beta D-Galactose => D-Galactose  (periplasm)
   Genes: CLOINNGCF_964252475_13610

47. A-galactosidase (melibiose) (GALS3), EC 3.2.1.22
   H2O + Melibiose => D-Galactose + D-Glucose  (cytosol)
   Genes: CLOINNGCF_964252475_05935

48. Galactokinase (GALKr), EC 2.7.1.6
   ATP + D-Galactose <=> ADP + Alpha-D-Galactose 1-phosphate + H+  (cytosol)
   Genes: CLOINNGCF_964252475_13605

49. Galactitol-1-phosphate dehydrogenase (GLTPD), EC 1.1.1.251
   Galactitol 1-phosphate + NAD+ <=> H+ + NADH + D-Tagatose 6-phosphate  (cytosol)
   Genes: CLOINNGCF_964252475_05290 or CLOINNGCF_964252475_05525 or CLOINNGCF_964252475_12265

50. Phosphofructokinase (PFK_2), EC 2.7.1.11, 2.7.1.144, 2.7.1.56
   ATP + D-Tagatose 6-phosphate => ADP + H+ + D-Tagatose 1,6-biphosphate  (cytosol)
   Genes: CLOINNGCF_964252475_10650 or CLOINNGCF_964252475_18140 or CLOINNGCF_964252475_20455

51. Hydroxypyruvate reductase (NADH) (HPYRRx), EC 1.1.1.26, 1.1.1.29, 1.1.1.81
   H+ + Hydroxypyruvate + NADH => (R)-Glycerate + NAD+  (cytosol)
   Genes: CLOINNGCF_964252475_09275 or CLOINNGCF_964252475_09285

52. Ketoinositol reductase (INOSR)
   2-Inosose + H+ + NADPH => Myo-Inositol + NADP+  (cytosol)
   Genes: CLOINNGCF_964252475_09490 or CLOINNGCF_964252475_19440

53. 2-O-alpha-mannosyl-6-phosphate-D-glycerate hydrolase (MANPGH), EC 3.2.1.170
   H2O + 2(alpha-D-Mannosyl-6-phosphate)-D-glycerate => (R)-Glycerate + D-Mannose 6-phosphate  (cytosol)
   Genes: CLOINNGCF_964252475_12585

54. Mannose 6-phosphate phosphatase (MN6PP)
   H2O + D-Mannose 6-phosphate => D-Mannose + Phosphate  (cytosol)
   Genes: CLOINNGCF_964252475_02135 or CLOINNGCF_964252475_02245 or CLOINNGCF_964252475_09430 or CLOINNGCF_964252475_10780 or CLOINNGCF_964252475_11140

55. Hexokinase (D-mannose:ATP) (HEX4), EC 2.7.1.1, 2.7.1.7
   ATP + D-Mannose => ADP + H+ + D-Mannose 6-phosphate  (cytosol)
   Genes: CLOINNGCF_964252475_09510

56. Phosphomannomutase (PMANM), EC 5.4.2.8
   D-Mannose 1-phosphate <=> D-Mannose 6-phosphate  (cytosol)
   Genes: CLOINNGCF_964252475_15210

57. 2-Oxobutanoate formate lyase (OBTFL), EC 2.3.1.54
   2-Oxobutanoate + CoA => Formate + Propanoyl-CoA  (cytosol)
   Genes: CLOINNGCF_964252475_10335 or CLOINNGCF_964252475_14490 or (CLOINNGCF_964252475_04775 and CLOINNGCF_964252475_13980) or (CLOINNGCF_964252475_14100 and CLOINNGCF_964252475_14495) or (CLOINNGCF_964252475_17455 and CLOINNGCF_964252475_17460)

58. Phosphate acetyltransferase (PTA2), EC 2.3.1.222, 2.3.1.8
   Phosphate + Propanoyl-CoA => CoA + Propanoyl phosphate  (cytosol)
   Genes: CLOINNGCF_964252475_01930

59. Propionate kinase (PPAKr), EC 2.7.2.15
   ADP + Propanoyl phosphate <=> ATP + Propionate (n-C3:0)  (cytosol)
   Genes: CLOINNGCF_964252475_12055

60. Phosphoglycolate phosphatase (PGLYCP), EC 3.1.3.18
   2-Phosphoglycolate + H2O => Glycolate + Phosphate  (cytosol)
   Genes: CLOINNGCF_964252475_09500 or CLOINNGCF_964252475_09905 or CLOINNGCF_964252475_15075 or CLOINNGCF_964252475_15805

61. Glycolate oxidase (GLYCTO3)
   Glycolate + Menaquinone 8 => Glyoxylate + Menaquinol 8  (cytosol)

62. Sucrose hydrolyzing enzyme (SUCR), EC 2.4.1.10, 2.4.1.4, 2.4.1.9, 3.2.1.10, 3.2.1.20, 3.2.1.26, 3.2.1.48
   H2O + Sucrose => D-Fructose + D-Glucose  (cytosol)
   Genes: CLOINNGCF_964252475_18070

63. Trehalose-6-phosphate hydrolase (TRE6PH), EC 3.2.1.122, 3.2.1.93
   H2O + Alpha,alpha'-Trehalose 6-phosphate => D-Glucose 6-phosphate + D-Glucose  (cytosol)
   Genes: CLOINNGCF_964252475_20200

64. Alpha,alpha-trehalase (periplasm) (TREHpp), EC 3.2.1.28
   H2O + Trehalose => 2 D-Glucose  (periplasm)

65. UDPglucose 4-epimerase (UDPG4E), EC 5.1.3.2
   UDPglucose <=> UDPgalactose  (cytosol)
   Genes: CLOINNGCF_964252475_15385 or CLOINNGCF_964252475_21140 or CLOINNGCF_964252475_21685

66. Uridine hydrolase (URIH), EC 3.2.2.3
   H2O + Uridine => D-Ribose + Uracil  (cytosol)
   Genes: CLOINNGCF_964252475_17510

67. Xylose isomerase (XYLI1), EC 5.3.1.5
   D-Xylose <=> D-Xylulose  (cytosol)

68. Xylulokinase (XYLK), EC 2.7.1.17
   ATP + D-Xylulose => ADP + H+ + D-Xylulose 5-phosphate  (cytosol)
   Genes: CLOINNGCF_964252475_05300

69. 5-keto-D-gluconate 5-reductase (5DKGR)
   D-Gluconate + NAD+ <=> 5-Dehydro-D-gluconate + H+ + NADH  (cytosol)
   Genes: CLOINNGCF_964252475_09455

70. Amylomaltase (maltotriose) (AMALT1), EC 2.4.1.25
   Maltose + Maltotriose => D-Glucose + Maltotetraose  (cytosol)
   Genes: CLOINNGCF_964252475_11515

71. Amylomaltase (maltotetraose) (AMALT2), EC 2.4.1.25
   Maltose + Maltotetraose => D-Glucose + Maltopentaose  (cytosol)
   Genes: CLOINNGCF_964252475_11515

72. Amylomaltase (maltopentaose) (AMALT3), EC 2.4.1.25
   Maltose + Maltopentaose => D-Glucose + Maltohexaose  (cytosol)
   Genes: CLOINNGCF_964252475_11515

73. Amylomaltase (maltohexaose) (AMALT4), EC 2.4.1.25
   Maltose + Maltohexaose => D-Glucose + Maltoheptaose  (cytosol)
   Genes: CLOINNGCF_964252475_11515

74. Maltodextrin phosphorylase (maltoheptaose) (MLTP3), EC 2.4.1.1
   Maltoheptaose + Phosphate <=> D-Glucose 1-phosphate + Maltohexaose  (cytosol)
   Genes: CLOINNGCF_964252475_11510

75. Maltodextrin phosphorylase (maltopentaose) (MLTP1), EC 2.4.1.1
   Maltopentaose + Phosphate <=> D-Glucose 1-phosphate + Maltotetraose  (cytosol)
   Genes: CLOINNGCF_964252475_11510

76. Maltodextrin phosphorylase (maltohexaose) (MLTP2), EC 2.4.1.1
   Maltohexaose + Phosphate <=> D-Glucose 1-phosphate + Maltopentaose  (cytosol)
   Genes: CLOINNGCF_964252475_11510

77. Maltodextrin glucosidase (maltotetraose) (MLTG2)
   H2O + Maltotetraose => D-Glucose + Maltotriose  (cytosol)

78. Maltodextrin glucosidase (maltotriose) (MLTG1), EC 3.2.1.20
   H2O + Maltotriose => D-Glucose + Maltose  (cytosol)

79. Gluconokinase (GNK), EC 2.7.1.12
   ATP + D-Gluconate => 6-Phospho-D-gluconate + ADP + H+  (cytosol)

80. Phosphogluconate phosphatase (GNP)
   6-Phospho-D-gluconate + H2O => D-Gluconate + Phosphate  (cytosol)
   Genes: CLOINNGCF_964252475_02135

Genes: CLOINNGCF_964252475_09990, CLOINNGCF_964252475_09455, CLOINNGCF_964252475_04315, CLOINNGCF_964252475_04710, CLOINNGCF_964252475_05460, CLOINNGCF_964252475_07225, CLOINNGCF_964252475_10975, CLOINNGCF_964252475_12455, CLOINNGCF_964252475_17510, CLOINNGCF_964252475_02820, CLOINNGCF_964252475_05920, CLOINNGCF_964252475_11105, CLOINNGCF_964252475_02465, CLOINNGCF_964252475_13020, CLOINNGCF_964252475_02135, CLOINNGCF_964252475_18970, CLOINNGCF_964252475_11515, CLOINNGCF_964252475_09645, CLOINNGCF_964252475_14105, CLOINNGCF_964252475_08870, CLOINNGCF_964252475_03760, CLOINNGCF_964252475_03985, CLOINNGCF_964252475_06845, CLOINNGCF_964252475_08375, CLOINNGCF_964252475_12365, CLOINNGCF_964252475_13760, CLOINNGCF_964252475_14625, CLOINNGCF_964252475_14630, CLOINNGCF_964252475_20310, CLOINNGCF_964252475_21310, CLOINNGCF_964252475_02930, CLOINNGCF_964252475_02480, CLOINNGCF_964252475_02925, CLOINNGCF_964252475_07775, CLOINNGCF_964252475_09775, CLOINNGCF_964252475_15215, CLOINNGCF_964252475_10170, CLOINNGCF_964252475_13240, CLOINNGCF_964252475_13400, CLOINNGCF_964252475_08585, CLOINNGCF_964252475_10780, CLOINNGCF_964252475_11140, CLOINNGCF_964252475_02245, CLOINNGCF_964252475_09430, CLOINNGCF_964252475_02490, CLOINNGCF_964252475_05760, CLOINNGCF_964252475_15305, CLOINNGCF_964252475_18070, CLOINNGCF_964252475_13520, CLOINNGCF_964252475_18140, CLOINNGCF_964252475_01630, CLOINNGCF_964252475_15200, CLOINNGCF_964252475_03230, CLOINNGCF_964252475_11125, CLOINNGCF_964252475_17560, CLOINNGCF_964252475_13605, CLOINNGCF_964252475_13610, CLOINNGCF_964252475_05935, CLOINNGCF_964252475_05290, CLOINNGCF_964252475_05525, CLOINNGCF_964252475_12265, CLOINNGCF_964252475_06685, CLOINNGCF_964252475_00090, CLOINNGCF_964252475_09510, CLOINNGCF_964252475_18075, CLOINNGCF_964252475_09275, CLOINNGCF_964252475_09285, CLOINNGCF_964252475_09490, CLOINNGCF_964252475_19440, CLOINNGCF_964252475_07705, CLOINNGCF_964252475_09200, CLOINNGCF_964252475_09330, CLOINNGCF_964252475_09335, CLOINNGCF_964252475_07725, CLOINNGCF_964252475_13355, CLOINNGCF_964252475_13510, CLOINNGCF_964252475_20050, CLOINNGCF_964252475_12585, CLOINNGCF_964252475_11510, CLOINNGCF_964252475_10335, CLOINNGCF_964252475_14490, CLOINNGCF_964252475_04775, CLOINNGCF_964252475_13980, CLOINNGCF_964252475_14100, CLOINNGCF_964252475_14495, CLOINNGCF_964252475_17455, CLOINNGCF_964252475_17460, CLOINNGCF_964252475_10650, CLOINNGCF_964252475_20455, CLOINNGCF_964252475_09500, CLOINNGCF_964252475_09905, CLOINNGCF_964252475_15075, CLOINNGCF_964252475_15805, CLOINNGCF_964252475_05430, CLOINNGCF_964252475_05630, CLOINNGCF_964252475_12325, CLOINNGCF_964252475_15210, CLOINNGCF_964252475_12055, CLOINNGCF_964252475_18570, CLOINNGCF_964252475_01930, CLOINNGCF_964252475_01945, CLOINNGCF_964252475_17515, CLOINNGCF_964252475_05495, CLOINNGCF_964252475_08895, CLOINNGCF_964252475_13800, CLOINNGCF_964252475_07395, CLOINNGCF_964252475_05750, CLOINNGCF_964252475_07370, CLOINNGCF_964252475_17430, CLOINNGCF_964252475_20200, CLOINNGCF_964252475_15385, CLOINNGCF_964252475_21140, CLOINNGCF_964252475_21685, CLOINNGCF_964252475_08900, CLOINNGCF_964252475_05300